One subsystem of AGORA2 Escherichia coli O26 H11 str CVM9942, a genome-scale metabolic model of Escherichia coli O26 H11 str CVM9942, version 2.01: 15 reactions and 17 genes.

1. 5aizc decarboxylase, EC 4.1.1.21
   5-amino-1-(5-phospho-D-ribosyl)imidazole-4-carboxylate + H+ → 5-amino-1-(5-phospho-D-ribosyl)imidazole + CO2  (cytosol)
   Genes: (BC14_RS20105 and BC14_RS20110) or BC14_RS20110 or BC14_RS20105

2. Adenosine Deaminase, EC 3.5.4.4
   Adenosine + H2O + H+ → Inosine + Ammonium  (cytosol)
   Genes: BC14_RS30520

3. Purine-Nucleoside Phosphorylase (Inosine), EC 2.4.2.1, 2.4.2.15
   Inosine + phosphate ⇌ Hypoxanthine + alpha-D-Ribose 1-phosphate  (cytosol)
   Genes: BC14_RS00790 or BC14_RS00500

4. Purine-Nucleoside Phosphorylase (Deoxyinosine), EC 2.4.2.1, 2.4.2.4
   Deoxyinosine + phosphate ⇌ 2-Deoxy-D-ribose 1-phosphate + Hypoxanthine  (cytosol)
   Genes: BC14_RS00790 or BC14_RS00500

5. Purine-Nucleoside Phosphorylase (Deoxyadenosine), EC 2.4.2.1
   2-deoxyadenosine + phosphate ⇌ 2-Deoxy-D-ribose 1-phosphate + Adenine  (cytosol)
   Genes: BC14_RS00790 or BC14_RS00500

6. Purine-Nucleoside Phosphorylase (Deoxyguanosine), EC 2.4.2.1, 2.4.2.4
   Deoxyguanosine + phosphate ⇌ 2-Deoxy-D-ribose 1-phosphate + Guanine  (cytosol)
   Genes: BC14_RS00790 or BC14_RS00500

7. Guanine Deaminase, EC 3.5.4.3
   Guanine + H2O + H+ → Ammonium + Xanthine  (cytosol)
   Genes: BC14_RS23135

8. Xanthine phosphoribosyltransferase, reversible, EC 2.4.2.22, 2.4.2.8
   Diphosphate + Xanthosine 5-phosphate ⇌ 5-Phospho-alpha-D-ribose 1-diphosphate + Xanthine  (cytosol)
   Genes: BC14_RS27975 or BC14_RS12355

9. Xanthine:NAD+ Oxidoreductase, EC 1.17.1.4
   H2O + NAD+ + Xanthine → H+ + NADH + Urate  (cytosol)
   Genes: BC14_RS08670 or (BC14_RS23050 and BC14_RS23060 and BC14_RS23055)

10. Purine-Nucleoside Phosphorylase (Guanosine), EC 2.4.2.1, 2.4.2.15
   Guanosine + phosphate ⇌ Guanine + alpha-D-Ribose 1-phosphate  (cytosol)
   Genes: BC14_RS00790 or BC14_RS00500

11. adenosine hydrolase, EC 3.2.2.8
   Adenosine + H2O → Adenine + D-ribose  (cytosol)
   Genes: BC14_RS17675 or BC14_RS01035

12. allantoinase, EC 3.5.2.5
   Allantoin + H2O → allantoate + H+  (cytosol)
   Genes: BC14_RS20160

13. 5-Nucleotidase (IMP), EC 3.1.3.5, 3.1.3.99
   H2O + IMP → Inosine + phosphate  (cytosol)
   Genes: BC14_RS09020

14. ureidoglycolate dehydrogenase, EC 1.1.1.154
   NAD+ + (-)-Ureidoglycolate → H+ + NADH + Oxalureate  (cytosol)
   Genes: BC14_RS20135

15. (S)-urdglyc[c]:nad[c]P+ oxidoreductase, EC 1.1.1.154
   NADP+ + (-)-Ureidoglycolate ⇌ H+ + NADPH + Oxalureate  (cytosol)
   Genes: BC14_RS20135

Subsystem: Purine catabolism